Biosynthesis of various plant secondary metabolites - Coxiella burnetii CbuG_Q212
KEGG pathway cbg00999
Organism: Coxiella burnetii CbuG_Q212 (Prokaryotes > Bacteria > other Gammaproteobacteria > Coxiella)
Derived from the reference map by orthology, which does not show that the pathway is active here.
Class: Metabolism > Biosynthesis of other secondary metabolites

## Reactions
* L-Methionine => S-Adenosyl-L-methionine. Orthophosphate + Diphosphate + S-Adenosyl-L-methionine <=> ATP + L-Methionine + H2O (R00177, EC 2.5.1.6). Catalysed by S-adenosylmethionine synthetase: metK (CbuG_2040).
* 3-Dehydroshikimate => 3,5-Dehydroshikimate. 3-Dehydroshikimate + NADP+ <=> 3,5-Dehydroshikimate + NADPH + H+ (R12885, EC 1.1.1.25). Catalysed by shikimate dehydrogenase: aroE (CbuG_0279).
